N-glycan metabolism in Homo sapiens
Subsystem of blankName (saracardoso/Metabolic_Models), a genome-scale metabolic model of Homo sapiens. It holds 84 reactions and 69 genes.

reaction | equation | compartment | EC | gene rule | PMID
MAR07274 | dolichyl-phosphate-D-mannose + G00006 => dolichyl-phosphate + G10595 + H+ | endoplasmic reticulum | 2.4.1.258 | ALG3 | -
MAR07261 | dolichyl-phosphate + H2O => dolichol + Pi | endoplasmic reticulum | 2.4.1.256 | ALG10 | - Closed in the default model.
MAR00333: Dolichol Diffusion, Human (Uterus) | dolichol [endoplasmic reticulum] => dolichol [cytosol] | several | 3.6.1.43 | - | - Closed in the default model.
MAR07263 | CTP + dolichol => CDP + dolichyl-phosphate + H+ | cytosol | 2.7.1.108 | DOLK | - Closed in the default model.
MAR07264 | dolichyl-phosphate + UDP-N-acetylglucosamine => N-acetyl-D-glucosaminyldiphosphodolichol + UMP | cytosol | 2.7.8.15 | DPAGT1 | -
MAR07265 | N-acetyl-D-glucosaminyldiphosphodolichol + UDP-N-acetylglucosamine => H+ + N,N-chitobiosyldiphosphodolichol + UDP | cytosol | 2.4.1.141 | ALG13 or ALG14 | -
MAR07266 | GDP-mannose + N,N-chitobiosyldiphosphodolichol => beta-D-mannosyldiacetylchitobiosyldiphosphodolichol + GDP + H+ | cytosol | 2.4.1.142 | ALG1 | -
MAR07267 | beta-D-mannosyldiacetylchitobiosyldiphosphodolichol + GDP-mannose => alpha-D-mannosyl-beta-D-mannosyl-diacetylchitobiosyldiphosphodolichol + GDP + H+ | cytosol | 2.4.1.132 | ALG2 | -
MAR07268 | alpha-D-mannosyl-beta-D-mannosyl-diacetylchitobiosyldiphosphodolichol + GDP-mannose => G00005 + GDP + H+ | cytosol | 2.4.1.257 | ALG2 | -
MAR07269 | G00005 + GDP-mannose => G10526 + GDP + H+ | cytosol | 2.4.1.131 | ALG11 | -
MAR07270 | G10526 + GDP-mannose => G00006 + GDP + H+ | cytosol | 2.4.1.131 | ALG11 | -
MAR07271 | dolichyl-phosphate + GDP-mannose => dolichyl-phosphate-D-mannose + GDP | cytosol | 2.4.1.83 | (DPM1 and DPM2 and DPM3) or ALG12 | -
MAR01818: UDPglucose:Dolichyl-Phosphate Beta-D-Glucosyltransferase (Liver) | dolichyl-phosphate + UDP-glucose => UDP + dolichyl-D-glucosyl-phosphate | cytosol | 2.4.1.117 | ALG5 | 8280060
MAR00316: Dolichyl Beta-D-Glucosyl Phosphate Flippase (Liver) | dolichyl-D-glucosyl-phosphate [cytosol] => dolichyl-D-glucosyl-phosphate [endoplasmic reticulum] | several | - | - | 12137737
MAR07279 | dolichyl-D-glucosyl-phosphate + G00007 => dolichyl-phosphate + G10598 + H+ | endoplasmic reticulum | 2.4.1.267 | ALG6 | -
MAR07278 | dolichyl-phosphate + UDP-glucose => dolichyl-D-glucosyl-phosphate + UDP | endoplasmic reticulum | 2.4.1.117 | ALG5 | -
MAR07280 | dolichyl-D-glucosyl-phosphate + G10598 => dolichyl-phosphate + G10599 + H+ | endoplasmic reticulum | 2.4.1.265 | ALG8 | -
MAR07281 | dolichyl-D-glucosyl-phosphate + G10599 => (Glc)3 (GlcNAc)2 (Man)9 (PP-Dol)1 + dolichyl-phosphate + H+ | endoplasmic reticulum | 2.4.1.256 | ALG10 or ALG10B or ALG8 | -
MAR07285 | (Glc)3 (GlcNAc)2 (Man)9 (PP-Dol)1 + [protein]-L-asparagine => (alpha-D-Glucosyl)3-(alpha-D-mannosyl)8-beta-D-mannosyl-diacetylchitobiosyl-L-asparagine (protein) + dolichyl-diphosphate + H+ | endoplasmic reticulum | 2.4.99.18 | (RPN2 and DAD1 and STT3A and RPN1 and DDOST) or (TUSC3 and RPN2 and DAD1 and STT3B and RPN1 and DDOST) | -
MAR07286 | (alpha-D-Glucosyl)3-(alpha-D-mannosyl)8-beta-D-mannosyl-diacetylchitobiosyl-L-asparagine (protein) + H2O => (alpha-D-Glucosyl)2-(alpha-D-mannosyl)8-beta-D-mannosyl-diacetylchitobiosyl-L-asparagine (protein) + glucose | endoplasmic reticulum | 3.2.1.106 | MOGS | -
MAR07287 | (alpha-D-Glucosyl)2-(alpha-D-mannosyl)8-beta-D-mannosyl-diacetylchitobiosyl-L-asparagine (protein) + H2O => (alpha-D-Glucosyl)-(alpha-D-mannosyl)8-beta-D-mannosyl-diacetylchitobiosyl-L-asparagine (protein) + glucose | endoplasmic reticulum | 3.2.1.84 | GANAB | -
MAR07288 | (alpha-D-Glucosyl)-(alpha-D-mannosyl)8-beta-D-mannosyl-diacetylchitobiosyl-L-asparagine (protein) + H2O => glucosyl-(alpha-D-mannosyl)7-beta-D-mannosyl-diacetylchitobiosyl-L-asparagine, isoform C (protein) + mannose | endoplasmic reticulum | - | - | - Closed in the default model.
MAR07291 | glucosyl-(alpha-D-mannosyl)7-beta-D-mannosyl-diacetylchitobiosyl-L-asparagine, isoform C (protein) + H2O => glucosyl-(alpha-D-mannosyl)6-beta-D-mannosyl-diacetylchitobiosyl-L-asparagine (protein) + mannose | endoplasmic reticulum | 3.2.1.113 | MAN1A1 or MAN1C1 or MAN1B1 or MAN1A2 | - Closed in the default model.
MAR07289 | (alpha-D-Glucosyl)-(alpha-D-mannosyl)8-beta-D-mannosyl-diacetylchitobiosyl-L-asparagine (protein) + H2O => glucosyl-(alpha-D-mannosyl)7-beta-D-mannosyl-diacetylchitobiosyl-L-asparagine, isoform B (protein) + mannose | endoplasmic reticulum | 3.2.1.113 | MAN1A1 or MAN1C1 or MAN1B1 or MAN1A2 | -
MAR07292 | glucosyl-(alpha-D-mannosyl)7-beta-D-mannosyl-diacetylchitobiosyl-L-asparagine, isoform B (protein) + H2O => glucosyl-(alpha-D-mannosyl)6-beta-D-mannosyl-diacetylchitobiosyl-L-asparagine (protein) + mannose | endoplasmic reticulum | - | - | -
MAR07290 | (alpha-D-Glucosyl)-(alpha-D-mannosyl)8-beta-D-mannosyl-diacetylchitobiosyl-L-asparagine (protein) + H2O => (alpha-D-mannosyl)8-beta-D-mannosyl-diacetylchitobiosyl-L-asparagine (protein) + glucose | endoplasmic reticulum | - | - | - Closed in the default model.
MAR07293 | (alpha-D-mannosyl)8-beta-D-mannosyl-diacetylchitobiosyl-L-asparagine (protein) + H2O => (alpha-D-mannosyl)7-beta-D-mannosyl-diacetylchitobiosyl-L-asparagine, isoform B (protein) + mannose | endoplasmic reticulum | 3.2.1.113 | MAN1A1 or MAN1C1 or MAN1B1 or MAN1A2 | - Closed in the default model.
MAR08691 | dolichyl-diphosphate + H2O => dolichyl-phosphate + H+ + Pi | endoplasmic reticulum | - | DOLPP1 | -
MAR08692 | dolichyl-D-glucosyl-phosphate + H2O => dolichyl-phosphate + glucose + H+ | endoplasmic reticulum | - | - | - Closed in the default model.
MAR07275 | dolichyl-phosphate-D-mannose + G10595 => dolichyl-phosphate + G10596 + H+ | endoplasmic reticulum | 2.4.1.259 | (DPM1 and DPM2 and DPM3) or ALG9 | -
MAR07276 | dolichyl-phosphate-D-mannose + G10596 => dolichyl-phosphate + G10597 + H+ | endoplasmic reticulum | 2.4.1.260 | ALG12 or ALG3 | -
MAR07277 | dolichyl-phosphate-D-mannose + G10597 => dolichyl-phosphate + G00007 + H+ | endoplasmic reticulum | 2.4.1.261 | ALG9 | -
MAR07301 | (alpha-D-Glucosyl)3-(alpha-D-mannosyl)8-beta-D-mannosyl-diacetylchitobiosyl-L-asparagine (protein) + 4 H2O => (alpha-D-mannosyl)7-beta-D-mannosyl-diacetylchitobiosyl-L-asparagine, isoform A (protein) + 3 glucose + mannose | Golgi apparatus | - | - | - Closed in the default model.
MAR07310 | (alpha-D-mannosyl)7-beta-D-mannosyl-diacetylchitobiosyl-L-asparagine, isoform A (protein) + H2O => (alpha-D-mannosyl)6-beta-D-mannosyl-diacetylchitobiosyl-L-asparagine (protein) (A) + mannose | Golgi apparatus | 3.2.1.113 | MAN1A1 or MAN1C1 or MAN1B1 or MAN1A2 | - Closed in the default model.
MAR07315 | (alpha-D-mannosyl)6-beta-D-mannosyl-diacetylchitobiosyl-L-asparagine (protein) (A) + H2O => (alpha-D-mannosyl)5-beta-D-mannosyl-diacetylchitobiosyl-L-asparagine (protein) (C) + mannose | Golgi apparatus | 3.2.1.113 | MAN1A1 or MAN1C1 or MAN1B1 or MAN1A2 | - Closed in the default model.
MAR07320 | (alpha-D-mannosyl)5-beta-D-mannosyl-diacetylchitobiosyl-L-asparagine (protein) (C) + H2O => (alpha-D-mannosyl)4-beta-D-mannosyl-diacetylchitobiosyl-L-asparagine (protein) + mannose | Golgi apparatus | 3.2.1.113 | MAN1A1 or MAN1C1 or MAN1B1 or MAN1A2 | - Closed in the default model.
MAR07323 | (alpha-D-mannosyl)4-beta-D-mannosyl-diacetylchitobiosyl-L-asparagine (protein) + UDP-N-acetylglucosamine => H+ + nm4masn + UDP | Golgi apparatus | 2.4.1.101 | MGAT1 | -
MAR07324 | 2 H2O + nm4masn => 2 mannose + nm2masn | Golgi apparatus | 3.2.1.114 | MAN2A1 or MAN2A2 | -
MAR07325 | nm2masn + UDP-N-acetylglucosamine => H+ + n2m2masn + UDP | Golgi apparatus | 2.4.1.143 | MGAT2 | -
MAR07326 | n2m2masn + UDP-N-acetylglucosamine => H+ + n2m2nmasn + UDP | Golgi apparatus | 2.4.1.144 | MGAT3 | -
MAR07327 | n2m2masn + UDP-N-acetylglucosamine => G00020 + H+ + UDP | Golgi apparatus | 2.4.1.145 | MGAT4A or MGAT4B or MGAT4C | -
MAR07328 | G00020 + UDP-N-acetylglucosamine => G00021 + H+ + UDP | Golgi apparatus | 2.4.1.155 | MGAT5 | -
MAR07329 | G00021 + UDP-N-acetylglucosamine => G00022 + H+ + UDP | Golgi apparatus | 2.4.1.201 | MGAT4C | 10570912
MAR07332 | GDP-L-fucose + n2m2masn => fn2m2masn + GDP + H+ | Golgi apparatus | 2.4.1.68 | FUT8 | - Closed in the default model.
MAR07333 | fn2m2masn + 2 UDP-galactose => 2 H+ + l2fn2m2masn + 2 UDP | Golgi apparatus | 2.4.1.38 | B4GALT1 or B4GALT2 or B4GALT5 or B4GALT3 | - Closed in the default model.
MAR07334 | 2 CMP-N-acetylneuraminate + l2fn2m2masn => 2 CMP + 2 H+ + PA6 | Golgi apparatus | 2.4.99.1 | ST6GAL1 or ST6GAL2 | - Closed in the default model.
MAR08693 | n2m2masn + UDP-N-acetylglucosamine => H+ + n3m2masn + UDP | Golgi apparatus | 2.4.1.145 | MGAT4A or MGAT4B or MGAT4C | -
MAR08694 | n3m2masn + UDP-N-acetylglucosamine => H+ + n4m2masn + UDP | Golgi apparatus | 2.4.1.155 | MGAT5 | -
MAR08695 | n4m2masn + UDP-N-acetylglucosamine => H+ + n5m2masn + UDP | Golgi apparatus | - | - | -
MAR07313 | (alpha-D-mannosyl)7-beta-D-mannosyl-diacetylchitobiosyl-L-asparagine, isoform A (protein) + H2O => (alpha-D-mannosyl)6-beta-D-mannosyl-diacetylchitobiosyl-L-asparagine (protein) (C) + mannose | Golgi apparatus | 3.2.1.113 | MAN1A1 or MAN1C1 or MAN1B1 or MAN1A2 | - Closed in the default model.
MAR07319 | (alpha-D-mannosyl)6-beta-D-mannosyl-diacetylchitobiosyl-L-asparagine (protein) (C) + H2O => (alpha-D-mannosyl)5-beta-D-mannosyl-diacetylchitobiosyl-L-asparagine (protein) (C) + mannose | Golgi apparatus | 3.2.1.113 | MAN1A1 or MAN1C1 or MAN1B1 or MAN1A2 | - Closed in the default model.
MAR07302 | (alpha-D-Glucosyl)2-(alpha-D-mannosyl)8-beta-D-mannosyl-diacetylchitobiosyl-L-asparagine (protein) + 3 H2O => (alpha-D-mannosyl)7-beta-D-mannosyl-diacetylchitobiosyl-L-asparagine, isoform A (protein) + 2 glucose + mannose | Golgi apparatus | - | - | - Closed in the default model.
MAR07303 | (alpha-D-Glucosyl)-(alpha-D-mannosyl)8-beta-D-mannosyl-diacetylchitobiosyl-L-asparagine (protein) + 2 H2O => (alpha-D-mannosyl)7-beta-D-mannosyl-diacetylchitobiosyl-L-asparagine, isoform A (protein) + glucose + mannose | Golgi apparatus | - | - | - Closed in the default model.
MAR07304 | glucosyl-(alpha-D-mannosyl)7-beta-D-mannosyl-diacetylchitobiosyl-L-asparagine, isoform C (protein) + 2 H2O => (alpha-D-mannosyl)6-beta-D-mannosyl-diacetylchitobiosyl-L-asparagine (protein) (C) + glucose + mannose | Golgi apparatus | - | - | - Closed in the default model.
MAR07305 | glucosyl-(alpha-D-mannosyl)7-beta-D-mannosyl-diacetylchitobiosyl-L-asparagine, isoform B (protein) + 2 H2O => (alpha-D-mannosyl)6-beta-D-mannosyl-diacetylchitobiosyl-L-asparagine (protein) (B2) + glucose + mannose | Golgi apparatus | - | - | - Closed in the default model.
MAR07317 | (alpha-D-mannosyl)6-beta-D-mannosyl-diacetylchitobiosyl-L-asparagine (protein) (B2) + H2O => (alpha-D-mannosyl)5-beta-D-mannosyl-diacetylchitobiosyl-L-asparagine (protein) (B1) + mannose | Golgi apparatus | 3.2.1.113 | MAN1A1 or MAN1C1 or MAN1B1 or MAN1A2 | - Closed in the default model.
MAR07321 | (alpha-D-mannosyl)5-beta-D-mannosyl-diacetylchitobiosyl-L-asparagine (protein) (B1) + H2O => (alpha-D-mannosyl)4-beta-D-mannosyl-diacetylchitobiosyl-L-asparagine (protein) + mannose | Golgi apparatus | 3.2.1.113 | MAN1A1 or MAN1C1 or MAN1B1 or MAN1A2 | -
MAR07318 | (alpha-D-mannosyl)6-beta-D-mannosyl-diacetylchitobiosyl-L-asparagine (protein) (B2) + H2O => (alpha-D-mannosyl)5-beta-D-mannosyl-diacetylchitobiosyl-L-asparagine (protein) (B2) + mannose | Golgi apparatus | 3.2.1.113 | MAN1A1 or MAN1C1 or MAN1B1 or MAN1A2 | - Closed in the default model.
MAR07322 | (alpha-D-mannosyl)5-beta-D-mannosyl-diacetylchitobiosyl-L-asparagine (protein) (B2) + H2O => (alpha-D-mannosyl)4-beta-D-mannosyl-diacetylchitobiosyl-L-asparagine (protein) + mannose | Golgi apparatus | 3.2.1.113 | MAN1A1 or MAN1C1 or MAN1B1 or MAN1A2 | - Closed in the default model.
MAR07306 | glucosyl-(alpha-D-mannosyl)6-beta-D-mannosyl-diacetylchitobiosyl-L-asparagine (protein) + 2 H2O => (alpha-D-mannosyl)5-beta-D-mannosyl-diacetylchitobiosyl-L-asparagine (protein) (B1) + glucose + mannose | Golgi apparatus | - | - | -
MAR07308 | (alpha-D-mannosyl)8-beta-D-mannosyl-diacetylchitobiosyl-L-asparagine (protein) + H2O => (alpha-D-mannosyl)7-beta-D-mannosyl-diacetylchitobiosyl-L-asparagine, isoform A (protein) + mannose | Golgi apparatus | 3.2.1.113 | MAN1A1 or MAN1C1 or MAN1B1 or MAN1A2 | - Closed in the default model.
MAR07309 | (alpha-D-mannosyl)8-beta-D-mannosyl-diacetylchitobiosyl-L-asparagine (protein) + H2O => (alpha-D-mannosyl)7-beta-D-mannosyl-diacetylchitobiosyl-L-asparagine, isoform C (protein) + mannose | Golgi apparatus | 3.2.1.113 | MAN1A1 or MAN1C1 or MAN1B1 or MAN1A2 | - Closed in the default model.
MAR07314 | (alpha-D-mannosyl)7-beta-D-mannosyl-diacetylchitobiosyl-L-asparagine, isoform C (protein) + H2O => (alpha-D-mannosyl)6-beta-D-mannosyl-diacetylchitobiosyl-L-asparagine (protein) (C) + mannose | Golgi apparatus | 3.2.1.113 | MAN1A1 or MAN1C1 or MAN1B1 or MAN1A2 | - Closed in the default model.
MAR07311 | (alpha-D-mannosyl)7-beta-D-mannosyl-diacetylchitobiosyl-L-asparagine, isoform B (protein) + H2O => (alpha-D-mannosyl)6-beta-D-mannosyl-diacetylchitobiosyl-L-asparagine (protein) (B1) + mannose | Golgi apparatus | 3.2.1.113 | MAN1A1 or MAN1C1 or MAN1B1 or MAN1A2 | - Closed in the default model.
MAR07316 | (alpha-D-mannosyl)6-beta-D-mannosyl-diacetylchitobiosyl-L-asparagine (protein) (B1) + H2O => (alpha-D-mannosyl)5-beta-D-mannosyl-diacetylchitobiosyl-L-asparagine (protein) (B1) + mannose | Golgi apparatus | 3.2.1.113 | MAN1A1 or MAN1C1 or MAN1B1 or MAN1A2 | - Closed in the default model.
MAR07312 | (alpha-D-mannosyl)7-beta-D-mannosyl-diacetylchitobiosyl-L-asparagine, isoform B (protein) + H2O => (alpha-D-mannosyl)6-beta-D-mannosyl-diacetylchitobiosyl-L-asparagine (protein) (B2) + mannose | Golgi apparatus | 3.2.1.113 | MAN1A1 or MAN1C1 or MAN1B1 or MAN1A2 | - Closed in the default model.
MAR07580 | H2O + PA6 => 6-deoxy-L-galactose + de-Fuc form of PA6 | extracellular | 3.2.1.51 | FUCA2 or FUCA1 | - Closed in the default model.
MAR07582 | H2O + PA6 => 6-deoxy-L-galactose + de-Fuc form of PA6 | lysosome | 3.2.1.51 | FUCA2 or FUCA1 | - Closed in the default model.
MAR07574 | de-Fuc form of PA6 + H2O => [protein]-L-asparagine + de-Fuc form of PA6 (wo peptide linkage) | lysosome | 3.5.1.26 | AGA | - Closed in the default model.
MAR07575 | de-Fuc form of PA6 (wo peptide linkage) + H2O => de-Fuc, GlcNAc removed PA6 (wo peptide linkage) + N-acetylglucosamine | lysosome | 3.2.1.96 | ENGASE | -
MAR07576 | de-Fuc, GlcNAc removed PA6 (wo peptide linkage) + 2 H2O => l2n2m2mn + 2 N-acetylneuraminate | lysosome | 3.4.16.5, 3.2.1.18, 3.2.1.23 | CTSA or NEU2 or NEU3 or GLB1 or NEU4 or NEU1 | -
MAR07577 | 2 H2O + l2n2m2mn => 2 galactose + n2m2mn | lysosome | 3.1.6.4, 3.2.1.18, 3.2.1.23, 3.4.16.5 | CTSA and GALNS and GLB1 and NEU1 | -
MAR07578 | 2 H2O + n2m2mn => (alpha-D-mannosyl)2-beta-D-mannosyl-N-acetylglucosamine + 2 N-acetylglucosamine | lysosome | 3.2.1.52 | HEXB or HEXD or HEXA | -
MAR07428 | (alpha-D-mannosyl)2-beta-D-mannosyl-N-acetylglucosamine + 2 H2O => beta-1,4-mannose-N-acetylglucosamine + 2 mannose | lysosome | 3.2.1.24 | MAN2B2 or MAN2B1 or MAN2C1 | -
MAR07429 | beta-1,4-mannose-N-acetylglucosamine + H2O => mannose + N-acetylglucosamine | lysosome | 3.2.1.25 | MANBA | -
MAR07585 | H2O + n2m2nmasn => [protein]-L-asparagine + n2m2nm | lysosome | 3.5.1.26 | AGA | -
MAR07586 | H2O + n2m2nm => n2m2nmn + N-acetylglucosamine | lysosome | - | ENGASE | -
MAR07587 | 3 H2O + n2m2nmn => (alpha-D-mannosyl)2-beta-D-mannosyl-N-acetylglucosamine + 3 N-acetylglucosamine | lysosome | 3.2.1.52 | HEXB or HEXD or HEXA | -
MAR01532 | PPi + trans,trans,cis-geranyl-geranyl-pp => dimethylallyl-PP + farnesyl-PP | cytosol | 2.5.1.10 | GGPS1 or FDPS | 9741684, 9054372 Closed in the default model.
MAR11409: Farnesyltranstransferase (Trans, Trans, Cis-Geranylgeranyl Diphosphate-Generating) | farnesyl-PP + isopentenyl-pPP => PPi + trans,trans,cis-geranyl-geranyl-pp | cytosol | 6.3.2.17 | - | - Closed in the default model.
MAR07254 | 16 isopentenyl-pPP + trans,trans,cis-geranyl-geranyl-pp => dehydrodolichol-diphosphate + 16 PPi | cytosol | 2.5.1.87 | DHDDS | - Closed in the default model.
MAR07258 | dehydrodolichol-diphosphate + H2O => dehydrodolichol-phosphate + H+ + Pi | cytosol | - | - | - Closed in the default model.
MAR07259 | dehydrodolichol-phosphate + H2O => dehydrodolichol + Pi | cytosol | - | - | - Closed in the default model.
MAR07260 | dehydrodolichol + H+ + NADPH => dolichol + NADP+ | cytosol | - | - | - Closed in the default model.

Genes: GGPS1, FDPS, DHDDS, ALG10, DOLK, DPAGT1, ALG13, ALG14, ALG1, ALG2, ALG11, DPM1, DPM2, DPM3, ALG12, ALG3, ALG9, ALG5, ALG6, ALG8, ALG10B, RPN2, DAD1, STT3A, RPN1, DDOST, TUSC3, STT3B, MOGS, GANAB, MAN1A1, MAN1C1, MAN1B1, MAN1A2, MGAT1, MAN2A1, MAN2A2, MGAT2, MGAT3, MGAT4A, MGAT4B, MGAT4C, MGAT5, FUT8, B4GALT1, B4GALT2, B4GALT5, B4GALT3, ST6GAL1, ST6GAL2, MAN2B2, MAN2B1, MAN2C1, MANBA, AGA, ENGASE, CTSA, NEU2, NEU3, GLB1, NEU4, NEU1, GALNS, HEXB, HEXD, HEXA, FUCA2, FUCA1, DOLPP1